Streptococcus_vestibularis (ChildrenGutMicrobialGEMs): Pyrimidine metabolism
Organism: Streptococcus vestibularis
58 reactions.

- H2O + 2',3'-Cyclic CMP -> 3'-CMP in the cytosol. 2',3'-Cyclic CMP 3'-nucleotidohydrolase (EC 3.1.4.16), no gene assigned.
- ATP + UDP <-> ADP + UTP in the cytosol. ATP:nucleoside-diphosphate phosphatransferase (EC 2.7.4.6), no gene assigned.
- ATP + NH3 + UTP <-> 2 H+ + ADP + Phosphate + CTP in the cytosol. UTP:ammonia ligase(ADP-forming) (EC 6.3.4.2), no gene assigned.
- ATP + CDP <-> ADP + CTP in the cytosol. ATP:nucleoside-diphosphate phosphatransferase (EC 2.7.4.6), no gene assigned.
- trdrd + CTP -> dCTP + trdox + H2O in the cytosol. Ribonucleotide reductase: CTP (EC 1.17.4.2), no gene assigned.
- Uridine + dCTP <-> UMP + dCDP in the cytosol. dCTP:uridine 5'-phosphotransferase (EC 2.7.1.48), no gene assigned.
- Uridine + dGTP <-> UMP + dGDP in the cytosol. dGTP:uridine 5'-phosphotransferase (EC 2.7.1.48), no gene assigned.
- Uridine + TTP <-> UMP + dTDP in the cytosol. dTTP:uridine 5'-phosphotransferase (EC 2.7.1.48), no gene assigned.
- UMP + H2O -> H+ + Uridine + Phosphate in the cytosol. Uridine 5'-monophosphate phosphohydrolase (EC 3.1.3.5), no gene assigned.
- H+ + H2O + Cytidine <-> Uridine + NH3 in the cytosol. Cytidine aminohydrolase (EC 3.5.4.5), no gene assigned.
- Uridine + ITP <-> UMP + IDP in the cytosol. ITP:uridine 5'-phosphotransferase (EC 2.7.1.48), no gene assigned.
- Cytidine + ITP <-> CMP + IDP in the cytosol. ITP:cytidine 5'-phosphotransferase (EC 2.7.1.48), no gene assigned.
- Uridine + UTP <-> UMP + UDP in the cytosol. UTP:uridine 5'-phosphotransferase (EC 2.7.1.48), no gene assigned.
- Uridine + dUTP <-> UMP + dUDP in the cytosol. dUTP:uridine 5'-phosphotransferase (EC 2.7.1.48), no gene assigned.
- Uridine + dATP <-> UMP + dADP in the cytosol. dATP:uridine 5'-phosphotransferase (EC 2.7.1.48), no gene assigned.
- ATP + Uridine <-> ADP + UMP in the cytosol. ATP:uridine 5'-phosphotransferase (EC 2.7.1.48), no gene assigned.
- Uridine + GTP <-> UMP + GDP in the cytosol. GTP:uridine 5'-phosphotransferase (EC 2.7.1.48), no gene assigned.
- Cytidine + dATP <-> CMP + dADP in the cytosol. dATP:cytidine 5'-phosphotransferase (EC 2.7.1.48), no gene assigned.
- Cytidine + dUTP <-> CMP + dUDP in the cytosol. dUTP:cytidine 5'-phosphotransferase (EC 2.7.1.48), no gene assigned.
- ATP + dUDP <-> ADP + dUTP in the cytosol. ATP:nucleoside-diphosphate phosphatransferase (EC 2.7.4.6), no gene assigned.
- H2O + dUTP -> PPi + dUMP in the cytosol. dUTP nucleotidohydrolase (EC 3.6.1.19), no gene assigned.
- ATP + Deoxyuridine <-> ADP + dUMP in the cytosol. ATP:deoxyuridine 5'-phosphotransferase (EC 2.7.1.21), no gene assigned.
- dUMP + 5-10-Methylenetetrahydrofolate -> dTMP + Dihydrofolate in the cytosol. 5,10-Methylenetetrahydrofolate:dUMP C-methyltransferase (EC 2.1.1.45), no gene assigned.
- ATP + Thymidine <-> ADP + dTMP in the cytosol. ATP:thymidine 5'-phosphotransferase (EC 2.7.1.21), no gene assigned.
- ATP + dTMP <-> ADP + dTDP in the cytosol. ATP:dTMP phosphotransferase (EC 2.7.4.12), no gene assigned.
- TTP + Cytidine <-> CMP + dTDP in the cytosol. dTTP:cytidine 5'-phosphotransferase (EC 2.7.1.48), no gene assigned.
- ATP + dTDP <-> ADP + TTP in the cytosol. ATP:nucleoside-diphosphate phosphatransferase (EC 2.7.4.6), no gene assigned.
- H2O + dTMP -> H+ + Phosphate + Thymidine in the cytosol. Thymidylate 5'-phosphohydrolase (EC 3.1.3.35), no gene assigned.
- H2O + dUMP -> H+ + Phosphate + Deoxyuridine in the cytosol. 5'-nucleotidase (dUMP) (EC 3.1.3.5), no gene assigned.
- H+ + Phosphate + Deoxyuridine <-> deoxyribose-1-phosphate + Uracil in the cytosol. deoxyuridine:orthophosphate 2-deoxy-D-ribosyltransferase (EC 2.4.2.1), no gene assigned.
- PRPP + Uracil -> PPi + UMP in the cytosol. UMP:pyrophosphate phosphoribosyltransferase (EC 2.4.2.9), no gene assigned.
- ribose-5-phosphate + Uracil -> H2O + Pseudouridine 5'-phosphate in the cytosol. Uracil hydro-lyase (adding D-ribose 5-phosphate) (EC 4.2.1.70), no gene assigned.
- H+ + Uridine + Phosphate <-> Ribose 1-phosphate + Uracil in the cytosol. Uridine:orthophosphate ribosyltransferase (EC 2.4.2.2), no gene assigned.
- H+ + Phosphate + Cytidine <-> Ribose 1-phosphate + Cytosine in the cytosol. Cytidine:orthophosphate alpha-D-ribosyltransferase (EC 2.4.2.2), no gene assigned.
- Cytidine + dGTP <-> CMP + dGDP in the cytosol. dGTP:cytidine 5'-phosphotransferase (EC 2.7.1.48), no gene assigned.
- ATP + dCDP <-> ADP + dCTP in the cytosol. ATP:nucleoside-diphosphate phosphatransferase (EC 2.7.4.6), no gene assigned.
- dCTP + Cytidine <-> dCDP + CMP in the cytosol. dCTP:cytidine 5'-phosphotransferase (EC 2.7.1.48), no gene assigned.
- ATP + dCMP <-> ADP + dCDP in the cytosol. ATP:CMP phosphotransferase (EC 2.7.4.14), no gene assigned.
- H+ + trdox + NADPH <-> trdrd + NADP in the cytosol. TRDR (EC 1.6.4.5), no gene assigned.
- trdrd + UTP -> trdox + H2O + dUTP in the cytosol. Ribonucleotide reductase: UTP (EC 1.17.4.2), no gene assigned.
- trdrd + CDP -> dCDP + trdox + H2O in the cytosol. 2'-Deoxycytidine diphosphate:oxidized-thioredoxin 2'-oxidoreductase (EC 1.17.4.1), no gene assigned.
- trdrd + UDP -> trdox + H2O + dUDP in the cytosol. 2'-Deoxyuridine 5'-diphosphate:oxidized-thioredoxin (EC 1.17.4.1), no gene assigned.
- Cytidine + UTP <-> CMP + UDP in the cytosol. UTP:cytidine 5'-phosphotransferase (EC 2.7.1.48), no gene assigned.
- ATP + H2O + L-Glutamine + UTP -> 2 H+ + ADP + Phosphate + CTP + L-Glutamate in the cytosol. UTP:ammonia ligase(ADP-forming) (EC 6.3.4.2), no gene assigned.
- 2 ATP + H2O + H2CO3 + L-Glutamine <-> H+ + 2 ADP + Phosphate + L-Glutamate + Carbamoylphosphate in the cytosol. Carbon-dioxide:L-glutamine amido-ligase (ADP-forming, (EC 6.3.5.5), no gene assigned.
- L-Aspartate + Carbamoylphosphate -> 2 H+ + Phosphate + N-Carbamoyl-L-aspartate in the cytosol. Carbamoyl-phosphate:L-aspartate carbamoyltransferase (EC 2.1.3.2), no gene assigned.
- H2O + S-Dihydroorotate <-> H+ + N-Carbamoyl-L-aspartate in the cytosol. (S)-Dihydroorotate amidohydrolase (EC 3.5.2.3), no gene assigned.
- O2 + S-Dihydroorotate -> H2O2 + Orotate in the cytosol. (S)-Dihydroorotate:oxygen oxidoreductase (EC 1.3.3.1), no gene assigned.
- PRPP + Orotate -> PPi + Orotidylic acid in the cytosol. Orotidine-5'-phosphate:pyrophosphate phosphoribosyltransferase (EC 2.4.2.10), no gene assigned.
- H+ + Orotidylic acid -> UMP + CO2 in the cytosol. Orotidine-5'-phosphate carboxy-lyase (EC 4.1.1.23), no gene assigned.
- H2O + CMP -> H+ + Phosphate + Cytidine in the cytosol. Cytidine-5'-monophosphate phosphohydrolase (EC 3.1.3.5), no gene assigned.
- Cytidine + GTP <-> CMP + GDP in the cytosol. GTP:cytidine 5'-phosphotransferase (EC 2.7.1.-), no gene assigned.
- ATP + Cytidine <-> ADP + CMP in the cytosol. ATP:cytidine 5'-phosphotransferase (EC 2.7.1.-), no gene assigned.
- ATP + CMP <-> ADP + CDP in the cytosol. ATP:CMP phosphotransferase (EC 2.7.4.14), no gene assigned.
- H2O + 2',3'-Cyclic UMP -> 3'-UMP in the cytosol. 2',3'-Cyclic UMP 3'-nucleotidohydrolase (EC 3.1.4.16), no gene assigned.
- H2O + dCMP -> H+ + Phosphate + Deoxycytidine in the cytosol. 2'-Deoxycytidine 5'-monophosphate phosphohydrolase (EC 3.1.3.-), no gene assigned.
- H+ + H2O + Deoxycytidine -> NH3 + Deoxyuridine in the cytosol. Deoxycytidine aminohydrolase (EC 3.5.4.14), no gene assigned.
- H+ + H2O + dCMP -> NH3 + dUMP in the cytosol. dCMP aminohydrolase (EC 3.5.4.12), no gene assigned.